Amino acid metabolism: Lysine biosynthesis in Thalassiosira pseudonana
Subsystem of Thalassiosira pseudonana CCMP 1335, acclimated to 200 umol photons m-2 s-1 (jzavorskas/GCB_Diatom), a genome-scale metabolic model of Thalassiosira pseudonana. It holds 5 reactions and 5 genes.

reaction | equation | compartment | EC | gene rule | PMID
DHDPS_h: Dihydrodipicolinate synthase | Pyruvate + L-Aspartate 4-semialdehyde → H+ + 2 H2O + L-2,3-Dihydrodipicolinate | plastid | - | G_Thaps3a_265394 [Thaps3a_265394] | -
DHPR_h: dihydrodipicolinate reductase | H+ + NADPH + L-2,3-Dihydrodipicolinate → NADP+ + 2,3,4,5-Tetrahydrodipicolinate | plastid | 1.17.1.8 | G_Thaps3a_23037 [Thaps3a_23037] | -
DAPAT_h: LL-diaminopimelate aminotransferase | H+ + H2O + L-Glutamate + 2,3,4,5-Tetrahydrodipicolinate ⇌ 2-Oxoglutarate + LL-2,6-Diaminoheptanedioate | plastid | 2.6.1.83 | G_Thaps3a_983 [Thaps3a_983] | -
DAPEP_h: diaminopimelate epimerase | LL-2,6-Diaminoheptanedioate ⇌ meso-2,6-Diaminoheptanedioate | plastid | 5.1.1.7 | G_Thaps3a_24291 [Thaps3a_24291] | -
DAPDC_h: diaminopimelate decarboxylase | H+ + meso-2,6-Diaminoheptanedioate → CO2 + L-Lysine | plastid | 4.1.1.20 | G_Thaps3a_20613 [Thaps3a_20613] | -

Genes: G_Thaps3a_24291, G_Thaps3a_983, G_Thaps3a_23037, G_Thaps3a_20613, G_Thaps3a_265394